Butanoate metabolism in Lactiplantibacillus plantarum WCFS1
Subsystem of model_Lplantarum_diamond_auto (BioSystemsUM/merlinv4_paper), a genome-scale metabolic model of Lactiplantibacillus plantarum WCFS1. It holds 5 reactions and 9 genes.

1. (S)-2-Acetolactate + CO2 <=> 2 Pyruvate, EC 2.2.1.6
   (S)-2-Acetolactate + CO2 ⇌ 2 Pyruvate  (inside)
   Genes: lp_0852 or lp_2629 or lp_3589 or lp_3587

2. Acetyl-CoA + Formate <=> CoA + Pyruvate, EC 2.3.1.54
   Formate + Acetyl-CoA ⇌ Pyruvate + CoA  (inside)
   Genes: lp_3313 or lp_2598

3. L-Glutamate <=> 4-Aminobutanoate + CO2, EC 4.1.1.15
   L-Glutamate ⇌ 4-Aminobutanoate + CO2  (inside)
   Genes: lp_3420

4. (R,R)-Butane-2,3-diol + NAD+ <=> (R)-Acetoin + NADH + H+, EC 1.1.1.4
   NAD+ + (R,R)-Butane-2,3-diol ⇌ H+ + (R)-Acetoin + NADH  (inside)
   Genes: lp_1665

5. (S)-2-Acetolactate <=> (R)-Acetoin + CO2, EC 4.1.1.5
   (S)-2-Acetolactate ⇌ (R)-Acetoin + CO2  (inside)
   Genes: lp_2030